De Novo Triacylglycerol Biosynthesis TG(18:3(6Z,9Z,12Z)/20:4(5Z,8Z,11Z,14Z)/20:5(5Z,8Z,11Z,14Z,17Z)) (SMP0066995, PW068005)

Organism: Mus musculus
Category: Metabolite Pathway / Metabolic
Propagated by homology from SMP0024619

Description
A triglyceride (TG, triacylglycerol, TAG, or triacylglyceride) is an ester derived from glycerol and three fatty acids. Triglycerides are the main constituents of body fat in humans and other animals, as well as vegetable fat. They are also present in the blood to enable the bidirectional transference of adipose fat and blood glucose from the liver, and are a major component of human skin oils (Wikipedia). De novo biosynthesis of triglycerides is also known as the phosphatidic acid pathway, and it is mainly associated with the liver and adipose tissue. All membrane-localized enzymes are coloured dark green in the image. First, dihydroxyacetone phosphate (or glycerone phosphate) from glycolysis is used by the cytosolic enzyme glycerol-3-phosphate dehydrogenase [NAD(+)] to synthesize sn-glycerol 3-phosphate. Second, the mitochondrial outer membrane enzyme glycerol-3-phosphate acyltransferase esterifies an acyl-group to the sn-1 position of sn-glycerol 3-phosphate to form 1-acyl-sn-glycerol 3-phosphate (lysophosphatidic acid or LPA). The next three steps are localized to the endoplasmic reticulum membrane. The enzyme 1-acyl-sn-glycerol-3-phosphate acyltransferase converts LPA into phosphatidic acid (1,2-diacyl-sn-glycerol 3-phosphate) by esterifying an acyl-group to the sn-2 position of the glycerol backbone. Next, magnesium-dependent phosphatidate phosphatase catalyzes the conversion of phosphatidic acid into diacylglycerol. Last, the enzyme diacylglycerol O-acyltransferase synthesizes triacylglycerol from diacylglycerol and a fatty acyl-CoA.

Proteins
Diacylglycerol O-acyltransferase 1 (Dgat1, Q9Z2A7); Glycerol-3-phosphate acyltransferase 1, mitochondrial (Gpam, Q61586); Phosphatidate phosphatase LPIN1 (Lpin1, Q91ZP3); 1-acyl-sn-glycerol-3-phosphate acyltransferase beta (Agpat2, Q8K3K7); Glycerol-3-phosphate dehydrogenase [NAD(+)], cytoplasmic (Gpd1, P13707)

Metabolites
Arachidonyl-CoA; Coenzyme A; DG(18:3(6Z,9Z,12Z)/20:4(5Z,8Z,11Z,14Z)/0:0); Dihydroxyacetone phosphate; Eicosapentaenoyl-CoA; Glycerol 3-phosphate; Hydrogen Ion; LPA(18:3(6Z,9Z,12Z)/0:0); NAD; NADH; PA(18:3(6Z,9Z,12Z)/20:4(5Z,8Z,11Z,14Z)); Phosphate; TG(18:3(6Z,9Z,12Z)/20:4(5Z,8Z,11Z,14Z)/20:5(5Z,8Z,11Z,14Z,17Z)); Water; gamma-Linolenoyl-CoA

Steps
1. NADH + Dihydroxyacetone phosphate + Hydrogen Ion => NAD + Glycerol 3-phosphate; catalysed by Glycerol-3-phosphate dehydrogenase [NAD(+)], cytoplasmic (Gpd1)
2. gamma-Linolenoyl-CoA + Glycerol 3-phosphate => Coenzyme A + LPA(18:3(6Z,9Z,12Z)/0:0); catalysed by Glycerol-3-phosphate acyltransferase 1, mitochondrial (Gpam)
3. Transport: LPA(18:3(6Z,9Z,12Z)/0:0) [Mitochondrial Outer Membrane] => LPA(18:3(6Z,9Z,12Z)/0:0) [Endoplasmic Reticulum Membrane]
4. Arachidonyl-CoA + LPA(18:3(6Z,9Z,12Z)/0:0) => Coenzyme A + PA(18:3(6Z,9Z,12Z)/20:4(5Z,8Z,11Z,14Z)); catalysed by 1-acyl-sn-glycerol-3-phosphate acyltransferase beta (Agpat2)
5. Water + PA(18:3(6Z,9Z,12Z)/20:4(5Z,8Z,11Z,14Z)) => DG(18:3(6Z,9Z,12Z)/20:4(5Z,8Z,11Z,14Z)/0:0) + Phosphate; catalysed by Phosphatidate phosphatase LPIN1 (Lpin1)
6. Eicosapentaenoyl-CoA + DG(18:3(6Z,9Z,12Z)/20:4(5Z,8Z,11Z,14Z)/0:0) => Coenzyme A + TG(18:3(6Z,9Z,12Z)/20:4(5Z,8Z,11Z,14Z)/20:5(5Z,8Z,11Z,14Z,17Z)); catalysed by Diacylglycerol O-acyltransferase 1 (Dgat1)

Linked pathways
Glycolysis via Dihydroxyacetone phosphate

References
PMID 8944226, PMID 3027100, PMID 3755721, PMID 3015943, PMID 11792863, PMID 11138012, PMID 16141072